Terpenoid backbone biosynthesis in Mycobacterium tuberculosis (strain CCDC5079)
Subsystem of Path2Models BMID000000142638, a genome-scale metabolic model of Mycobacterium tuberculosis (strain CCDC5079). It holds 17 reactions and 25 genes.
The model assigns no subsystems; reactions are grouped by the KEGG pathway of their KEGG reaction, so a group may be only a fragment of its pathway. Arrows are two-way because the pipeline did not curate directions.

1. Acetyl-CoA:acetyl-CoA C-acetyltransferase, EC 2.3.1.16, 2.3.1.9
   CoA + acetoacetyl-CoA(4-) ⇌ 2 acetyl-CoA(4-)  (intracellular)
   Genes: CCDC5079_0227 or CCDC5079_0794 or CCDC5079_0844 or CCDC5079_0992 or CCDC5079_1226 or CCDC5079_1724 or CCDC5079_3264 or CCDC5079_3287 or CCDC5079_3297

2. 1-Deoxy-D-xylulose-5-phosphate pyruvate-lyase (carboxylating), EC 2.2.1.7
   H(+) + pyruvate + D-glyceraldehyde 3-phosphate ⇌ CO(2) + 1-deoxy-D-xylulose 5-phosphate(2-)  (intracellular)
   Genes: CCDC5079_2465 or CCDC5079_3125

3. 1-Deoxy-D-xylulose-5-phosphate isomeroreductase, EC 1.1.1.267
   H(+) + NADPH + 1-deoxy-D-xylulose 5-phosphate(2-) ⇌ 2-C-methyl-D-erythritol 4-phosphate(2-) + NADP(+)  (intracellular)
   Genes: CCDC5079_2631

4. CTP: 2-C-Methyl-D-erythritol 4-phosphate cytidylyltransferase, EC 2.7.7.60
   H(+) + diphosphate(3-) + 4-CDP-2-C-methyl-D-erythritol(2-) ⇌ H(+) + 2-C-methyl-D-erythritol 4-phosphate(2-) + CTP(3-)  (intracellular)
   Genes: CCDC5079_3323

5. dimethyallyl diphosphate:NADP+ oxidoreductase, EC 1.17.1.2
   Dimethylallyl diphosphate + H2O + NADP(+) ⇌ H(+) + NADPH + 1-hydroxy-2-methyl-2-(E)-butenyl 4-diphosphate  (intracellular)
   Genes: CCDC5079_1025 or CCDC5079_3126

6. (E)-4-hydroxy-3-methylbut-2-en-1-yl-diphosphate:oxidized ferredoxin oxidoreductase (hydrating), EC 1.17.7.1
   H(+) + 2-C-methyl-D-erythritol 2,4-cyclic diphosphate(2-) + 2 reduced ferredoxin ⇌ 2 oxidized ferredoxin + H2O + 1-hydroxy-2-methyl-2-(E)-butenyl 4-diphosphate  (intracellular)
   Genes: CCDC5079_2629

7. R08210, EC 1.17.1.2
   Dimethylallyl diphosphate + H2O + NAD(+) ⇌ H(+) + NADH(2-) + 1-hydroxy-2-methyl-2-(E)-butenyl 4-diphosphate  (intracellular)
   Genes: CCDC5079_1025 or CCDC5079_3126

8. isopentenyl-diphosphate:NAD(P)+ oxidoreductase, EC 1.17.1.2
   H2O + NADP(+) + Isopentenyl diphosphate ⇌ H(+) + NADPH + 1-hydroxy-2-methyl-2-(E)-butenyl 4-diphosphate  (intracellular)
   Genes: CCDC5079_1025 or CCDC5079_3126

9. isopentenyl-diphosphate:NAD+ oxidoreductase, EC 1.17.1.2
   H2O + NAD(+) + Isopentenyl diphosphate ⇌ H(+) + NADH(2-) + 1-hydroxy-2-methyl-2-(E)-butenyl 4-diphosphate  (intracellular)
   Genes: CCDC5079_1025 or CCDC5079_3126

10. ATP:4-(Cytidine 5'-diphospho)-2-C-methyl-D-erythritol 2-phosphotransferase, EC 2.7.1.148
   H(+) + 4-CDP-2-C-methyl-D-erythritol 2-phosphate + ADP ⇌ 4-CDP-2-C-methyl-D-erythritol(2-) + ATP  (intracellular)
   Genes: CCDC5079_0935

11. 2-Phospho-4-(cytidine 5'-diphospho)-2-C-methyl-D-erythritol CMP-lyase (cyclizing), EC 4.6.1.12
   4-CDP-2-C-methyl-D-erythritol 2-phosphate ⇌ 2-C-methyl-D-erythritol 2,4-cyclic diphosphate(2-) + CMP  (intracellular)
   Genes: CCDC5079_3322

12. Isopentenyl-diphosphate delta3-delta2-isomerase, EC 5.3.3.2
   Dimethylallyl diphosphate ⇌ Isopentenyl diphosphate  (intracellular)
   Genes: CCDC5079_1616

13. GPPSYN-RXN, EC 2.5.1.1, 2.5.1.10, 2.5.1.29
   Dimethylallyl diphosphate + Isopentenyl diphosphate ⇌ Geranyl diphosphate + diphosphate(3-)  (intracellular)
   Genes: CCDC5079_2009 or CCDC5079_3130 or CCDC5079_3145

14. Z-farnesyl diphosphate synthase, EC 2.5.1.68
   3 H(+) + Geranyl diphosphate + Isopentenyl diphosphate ⇌ diphosphate(3-) + (2Z,6E)-Farnesyl diphosphate  (intracellular)
   Genes: CCDC5079_1003

15. Geranyl-diphosphate:isopentenyl-diphosphate geranyltrans-transferase, EC 2.5.1.1, 2.5.1.10, 2.5.1.29
   Geranyl diphosphate + Isopentenyl diphosphate ⇌ diphosphate(3-) + Farnesyl diphosphate  (intracellular)
   Genes: CCDC5079_2009 or CCDC5079_3130 or CCDC5079_3145

16. trans,trans-Farnesyl-diphosphate:isopentenyl-diphosphate farnesyltranstransferase, EC 2.5.1.29
   Farnesyl diphosphate + Isopentenyl diphosphate ⇌ diphosphate(3-) + Geranylgeranyl diphosphate  (intracellular)
   Genes: CCDC5079_2009 or CCDC5079_3130 or CCDC5079_3145

17. (2E,6E)-farnesyl-diphosphate:isopentenyl-diphosphate farnesyltranstransferase (adding 4 isopentenyl units), EC 2.5.1.30
   Farnesyl diphosphate + 4 Isopentenyl diphosphate ⇌ 4 diphosphate(3-) + all-trans-Heptaprenyl diphosphate  (intracellular)
   Genes: CCDC5079_0528 or CCDC5079_0913

Genes: CCDC5079_0227, CCDC5079_0794, CCDC5079_0844, CCDC5079_0992, CCDC5079_1226, CCDC5079_1724, CCDC5079_3264, CCDC5079_3287, CCDC5079_3297, CCDC5079_2465, CCDC5079_3125, CCDC5079_2631, CCDC5079_3323, CCDC5079_0935, CCDC5079_3322, CCDC5079_2629, CCDC5079_1025, CCDC5079_3126, CCDC5079_1616, CCDC5079_2009, CCDC5079_3130, CCDC5079_3145, CCDC5079_1003, CCDC5079_0528, CCDC5079_0913